AGORA2 Campylobacter jejuni subsp jejuni S3: Xenobiotics metabolism
Organism: Campylobacter jejuni subsp jejuni S3
24 reactions and 17 genes.

reaction | equation | compartment | EC | gene rule | PMID
APOR: alcophosphamide:NAD+ oxidoreductase | Aldophosphamide + H+ + NADH <-> Alcophosphamide + NAD+ | cytosol | - | CJS3_RS07995 or WP_002841626.1 | -
CBZALDDH: 2-carboxybenzaldehyde dehydrogenase | H2O + NAD+ + o-Formylbenzoic acid <-> 2 H+ + NADH + Phthalate | cytosol | - | WP_002859182.1 or CJS3_RS05285 | -
CHDAH: cyclohexane-1,2-dione acylhydrolase (decyclizing) | 6-Oxohexanoate + H+ <-> Cyclohexan-1,2-dione + H2O | cytosol | - | WP_002857697.1 | -
CLPOR: cis-3-Chloro-2-propene-1-ol:NAD+ oxidoreductase | cis-3-Chloro-2-propene-1-ol + NAD+ <-> cis-3-Chloroallyl aldehyde + H+ + NADH | cytosol | - | CJS3_RS07995 or WP_002841626.1 | -
DHFUAH: 5,6-dihydro-5-fluorouracil amidohydrolase | 5,6-Dihydro-5-fluorouracil + H2O <-> alpha-Fluoro-beta-ureidopropionic acid + H+ | cytosol | - | CJS3_RS01415 | -
DOFCAH: 5-deoxy-5-fluorocytidine aminohydrolase | 5-Deoxy-5-fluorocytidine + H2O + H+ <-> 5-Deoxy-5-fluorouridine + Ammonium | cytosol | - | CJS3_RS04445 | -
FALDOR: formaldehyde:NAD+ oxidoreductase (mycothiol-formylating) | formaldehyde + Mycothiol + NAD+ <-> H+ + NADH + S-Formylmycothiol | cytosol | - | CJS3_RS05285 or WP_002859182.1 | -
FUMNPRT: 5-fluorouridine monophosphate:diphosphate phospho-alpha-D-ribosyl-transferase | 5-Fluorouracil + H+ + 5-Phospho-alpha-D-ribose 1-diphosphate <-> 5-Fluorouridine monophosphate + Diphosphate | cytosol | - | CJS3_RS00970 or WP_002867113.1 | -
GEMPPT: ATP:guanidinoethyyl-methyl-phosphate phosphotransferase | ATP + Guanidinoethyl methyl phosphate <-> ADP + H+ + N-Phosphoguanidinoethyl methyl phosphate | cytosol | - | WP_002859644.1 or CJS3_RS07150 | -
HMR_7038: Trichloroethanol:NAD+ Oxidoreductase | Chloral Hydrate + H+ + NADH -> Trichloroethanol + H2O + NAD+ | cytosol | 1.1.1.1 | CJS3_RS07995 or WP_002841626.1 | -
HMSALDOR: 4-Hydroxymethylsalicylaldehyde: NAD+ Oxidoreductase | 2-Hydroxy-4-hydroxymethyl-benzaldehyde + H2O + NAD+ <-> 4-Hydroxymethylsalicylate + 2 H+ + NADH | cytosol | - | CJS3_RS05285 or WP_002859182.1 | -
HNALDOR: 1-Hydroxy-2-naphthaldehyde: NAD+ Oxidoreductase | 1-Hydroxy-2-naphthaldehyde + H2O + NAD+ <-> 1-Hydroxy-2-naphthoate + 2 H+ + NADH | cytosol | - | WP_002859182.1 or CJS3_RS05285 | -
HPTHOOR: 4-hydroxy-5-phenyltetrahydro-1,3-oxazin-2-one:NAD+ oxidoreductase | 4-Hydroxy-5-phenyltetrahydro-1,3-oxazin-2-one + NAD+ <-> 5-Phenyl-1,3-oxazinane-2,4-dione + H+ + NADH | cytosol | - | WP_002841626.1 or CJS3_RS07995 | -
MDOCPPT: ATP:5-methyldeoxycytidine-5-phosphate phosphotransferase | ATP + Deoxy-5-methylcytidylate <-> 5-Methyldeoxycytidine diphosphate + ADP | cytosol | - | WP_002854049.1 | -
MSALDOR: 3-Methylsalicylaldehyde: NAD+ Oxidoreductase | H2O + 2-Hydroxy-3-methylbenzaldehyde + NAD+ <-> 3-Methylsalicylate + 2 H+ + NADH | cytosol | - | WP_002859182.1 or CJS3_RS05285 | -
NPTHALDOR: 1-Naphthaldehyde: NAD+ Oxidoreductase | 1-Naphthaldehyde + H2O + NAD+ <-> alpha-Naphthoic acid + 2 H+ + NADH | cytosol | - | CJS3_RS05285 or WP_002859182.1 | -
NPTHLTOR: 2-Naphthaldehyde: NAD+ Oxidoreductase | 2-Naphthaldehyde + H2O + NAD+ <-> beta-Naphthoic acid + 2 H+ + NADH | cytosol | - | WP_002859182.1 or CJS3_RS05285 | -
PCNH: Penicillin hydrolase | H2O + Penicillin <-> H+ + Penicilloic acid | cytosol | - | CJS3_RS01415 | -
PENTAMH: Pentanamide amidohydrolase | H2O + Pentanamide <-> Valeric Acid + Ammonium | cytosol | - | WP_002867874.1 or WP_002858255.1 | -
PNCLNH: Penicillin G Hydrolase | H2O + Penicillin G -> Benzylpenicilloic acid + H+ | cytosol | - | CJS3_RS01415 | -
PPDMCOR: 2-phenyl-1,3-propanediol monocarbamate:NAD+ oxidoreductase | 2-Phenyl-1,3-propanediol monocarbamate + NAD+ <-> 3-Carbamoyl-2-phenylpropionaldehyde + H+ + NADH | cytosol | - | CJS3_RS07995 or WP_002841626.1 | -
TCLPOR: trans-3-Chloro-2-propene-1-ol:NAD+ oxidoreductase | NAD+ + trans-3-Chloro-2-propene-1-ol <-> H+ + NADH + trans-3-Chloroallyl aldehyde | cytosol | - | WP_002841626.1 or CJS3_RS07995 | -
TIMNPOR: 6-thioinosine 5-monophosphate:NAD+ oxidoreductase | 6-Thioinosine 5-monophosphate + H2O + NAD+ <-> 6-Thioxanthine 5-monophosphate + H+ + NADH | cytosol | - | WP_002868644.1 | -
VMCNPT: ATP:viomycin O-phosphotransferase | ATP + Viomycin <-> ADP + H+ + O-Phosphoviomycin | cytosol | - | CJS3_RS01230 or WP_002876164.1 | -